Organism: Homo sapiens
Category: Metabolite Pathway / Metabolic

Summary:
A triglyceride (TG, triacylglycerol, TAG, or triacylglyceride) is an ester derived from glycerol and three fatty acids. Triglycerides are the main constituents of body fat in humans and other animals, as well as vegetable fat. They are also present in the blood to enable the bidirectional transference of adipose fat and blood glucose from the liver, and are a major component of human skin oils. (Wikipedia) De novo biosynthesis of triglycerides is also known as the phosphatidic acid pathway, and it is mainly associated with the liver and adipose tissue. All membrane-localized enzymes are coloured dark green in the image. First, dihydroxyacetone phosphate (or glycerone phosphate) from glycolysis is used by the cytosolic enzyme glycerol-3-phosphate dehydrogenase [NAD(+)] to synthesize sn-glycerol 3-phosphate. Second, the mitochondrial outer membrane enzyme glycerol-3-phosphate acyltransferase esterifies an acyl-group to the sn-1 position of sn-glycerol 3-phosphate to form 1-acyl-sn-glycerol 3-phosphate (lysophosphatidic acid or LPA). The next three steps are localized to the endoplasmic reticulum membrane. The enzyme 1-acyl-sn-glycerol-3-phosphate acyltransferase converts LPA into phosphatidic acid (1,2-diacyl-sn-glycerol 3-phosphate) by esterifying an acyl-group to the sn-2 position of the glycerol backbone. Next, magnesium-dependent phosphatidate phosphatase catalyzes the conversion of phosphatidic acid into diacylglycerol. Last, the enzyme diacylglycerol O-acyltransferase synthesizes triacylglycerol from diacylglycerol and a fatty acyl-CoA.

Reactions and transport:
1. NADH + Dihydroxyacetone phosphate + Hydrogen Ion => NAD + Glycerol 3-phosphate; catalyst: Glycerol-3-phosphate dehydrogenase [NAD(+)], cytoplasmic (GPD1)
2. Linoleoyl-CoA + Glycerol 3-phosphate => Coenzyme A + LPA(18:2(9Z,12Z)/0:0); catalyst: Glycerol-3-phosphate acyltransferase 1, mitochondrial (GPAM)
3. LPA(18:2(9Z,12Z)/0:0) + Stearidonoyl-CoA => Coenzyme A + PA(18:2(9Z,12Z)/18:4(6Z,9Z,12Z,15Z)); catalyst: 1-acyl-sn-glycerol-3-phosphate acyltransferase alpha (AGPAT1)
4. Water + PA(18:2(9Z,12Z)/18:4(6Z,9Z,12Z,15Z)) => DG(18:2(9Z,12Z)/18:4(6Z,9Z,12Z,15Z)/0:0) + Phosphate; catalyst: Phosphatidate phosphatase LPIN1 (LPIN1)
5. DG(18:2(9Z,12Z)/18:4(6Z,9Z,12Z,15Z)/0:0) + gamma-Linolenoyl-CoA => Coenzyme A + TG(18:2(9Z,12Z)/18:4(6Z,9Z,12Z,15Z)/18:3(6Z,9Z,12Z)); catalyst: Diacylglycerol O-acyltransferase 1 (DGAT1)

Linked pathways:
Glycolysis via Dihydroxyacetone phosphate

Proteins:
Glycerol-3-phosphate acyltransferase 1, mitochondrial (GPAM, Q9HCL2); Glycerol-3-phosphate dehydrogenase [NAD(+)], cytoplasmic (GPD1, P21695); 1-acyl-sn-glycerol-3-phosphate acyltransferase alpha (AGPAT1, Q99943); Diacylglycerol O-acyltransferase 1 (DGAT1, O75907); Phosphatidate phosphatase LPIN1 (LPIN1, Q14693)

Metabolites:
Coenzyme A; DG(18:2(9Z,12Z)/18:4(6Z,9Z,12Z,15Z)/0:0); Dihydroxyacetone phosphate; Glycerol 3-phosphate; Hydrogen Ion; LPA(18:2(9Z,12Z)/0:0); Linoleoyl-CoA; NAD; NADH; PA(18:2(9Z,12Z)/18:4(6Z,9Z,12Z,15Z)); Phosphate; Stearidonoyl-CoA; TG(18:2(9Z,12Z)/18:4(6Z,9Z,12Z,15Z)/18:3(6Z,9Z,12Z)); Water; gamma-Linolenoyl-CoA

References:
PMID 18238778, PMID 21873652, PMID 16214399, PMID 8944226, PMID 24549054, PMID 7772607, PMID 14702039, PMID 17974005

Pathway: De Novo Triacylglycerol Biosynthesis TG(18:2(9Z,12Z)/18:4(6Z,9Z,12Z,15Z)/18:3(6Z,9Z,12Z)) (SMP0024365, PW025240)